Biosynthesis of secondary metabolites - Paraburkholderia xenovorans LB400 (part 1 of 3)
KEGG pathway bxb01110
Organism: Paraburkholderia xenovorans LB400 (Prokaryotes > Bacteria > Betaproteobacteria > Paraburkholderia)
Genes are placed on KEGG's reference pathway by orthology. The organism may not use every step.
Class: Pathway map

[Heme biosynthesis, plants and bacteria, glutamate => heme (module M00121, complete in this genome)]
Step 1: L-Glutamate <=> L-Glutamyl-tRNA(Glu). tRNA(Glu) + L-Glutamate + ATP <=> L-Glutamyl-tRNA(Glu) + Diphosphate + AMP (R05578, EC 6.1.1.17). Catalysed by glutamyl-tRNA synthetase: gltX (DR64_3802).
Step 2: L-Glutamyl-tRNA(Glu) <=> (S)-4-Amino-5-oxopentanoate. L-Glutamyl-tRNA(Glu) + NADPH + H+ <=> (S)-4-Amino-5-oxopentanoate + tRNA(Glu) + NADP+ (R04109, EC 1.2.1.70). Catalysed by glutamyl-tRNA reductase: hemA (DR64_2608).
Step 3: (S)-4-Amino-5-oxopentanoate <=> 5-Aminolevulinate. 5-Aminolevulinate <=> (S)-4-Amino-5-oxopentanoate (R02272, EC 5.4.3.8). Catalysed by glutamate-1-semialdehyde 2,1-aminomutase: hemL (DR64_3057).
Step 4: 5-Aminolevulinate <=> Porphobilinogen. 2 5-Aminolevulinate <=> Porphobilinogen + 2 H2O (R00036, EC 4.2.1.24). Catalysed by porphobilinogen synthase: DR64_2514.
Step 5: Porphobilinogen <=> Hydroxymethylbilane. 4 Porphobilinogen + H2O <=> Hydroxymethylbilane + 4 Ammonia (R00084, EC 2.5.1.61). Catalysed by hydroxymethylbilane synthase: hemC (DR64_1111).
Step 6: Hydroxymethylbilane <=> Uroporphyrinogen III. Hydroxymethylbilane <=> Uroporphyrinogen III + H2O (R03165, EC 4.2.1.75). Catalysed by uroporphyrinogen III methyltransferase / synthase: DR64_1110.
Step 7: Uroporphyrinogen III <=> Coproporphyrinogen III. Uroporphyrinogen III <=> Coproporphyrinogen III + 4 CO2 (R03197, EC 4.1.1.37). Catalysed by uroporphyrinogen decarboxylase: hemE (DR64_2223).
Step 8: Coproporphyrinogen III <=> Protoporphyrinogen IX. Coproporphyrinogen III + Oxygen <=> Protoporphyrinogen IX + 2 CO2 + 2 H2O (R03220, EC 1.3.3.3). Catalysed by coproporphyrinogen III oxidase: DR64_964. Alternatively: Coproporphyrinogen III + 2 S-Adenosyl-L-methionine <=> Protoporphyrinogen IX + 2 CO2 + 2 L-Methionine + 2 5'-Deoxyadenosine (R06895, EC 1.3.98.3). Catalysed by oxygen-independent coproporphyrinogen III oxidase: hemN (DR64_3020).
Step 9: Protoporphyrinogen IX => Protoporphyrin. Protoporphyrinogen IX + 3 Oxygen <=> Protoporphyrin + 3 Hydrogen peroxide (R03222, EC 1.3.3.4). Catalysed by protoporphyrinogen/coproporphyrinogen III oxidase: DR64_6435, DR64_8687. Alternatively: Protoporphyrinogen IX + 3 Acceptor <=> Protoporphyrin + 3 Reduced acceptor (R12605, EC 1.3.99.-). Catalysed by protoporphyrinogen IX oxidase: DR64_2753.
Step 10: Protoporphyrin <=> Heme. Protoporphyrin + Fe2+ <=> Heme + 2 H+ (R00310, EC 4.98.1.1). Catalysed by protoporphyrin/coproporphyrin ferrochelatase: hemH (DR64_1641).

[Valine/isoleucine biosynthesis, pyruvate => valine / 2-oxobutanoate => isoleucine (module M00019, complete in this genome)]
Step 1: Pyruvate <=> (S)-2-Acetolactate. (S)-2-Acetolactate + CO2 <=> 2 Pyruvate (R00226, EC 2.2.1.6). Catalysed by acetolactate synthase I/II/III large subunit: DR64_2230, DR64_5527, DR64_6434, DR64_7781, DR64_8139, DR64_8641, DR64_8686, ilvB (DR64_933), DR64_998; acetolactate synthase I/III small subunit: ilvN (DR64_932).
Step 2: (S)-2-Acetolactate <=> 3-Hydroxy-3-methyl-2-oxobutanoic acid (R05071, EC 1.1.1.86). Catalysed by ketol-acid reductoisomerase: ilvC (DR64_931).
Step 3: 3-Hydroxy-3-methyl-2-oxobutanoic acid <=> (R)-2,3-Dihydroxy-3-methylbutanoate. (R)-2,3-Dihydroxy-3-methylbutanoate + NADP+ <=> 3-Hydroxy-3-methyl-2-oxobutanoic acid + NADPH + H+ (R04440, EC 1.1.1.86). Catalysed by ketol-acid reductoisomerase: ilvC.
  Alternative to steps 2-3: (S)-2-Acetolactate => (R)-2,3-Dihydroxy-3-methylbutanoate. (R)-2,3-Dihydroxy-3-methylbutanoate + NADP+ <=> (S)-2-Acetolactate + NADPH + H+ (R04439, EC 1.1.1.86). Catalysed by ketol-acid reductoisomerase: ilvC.
Step 4: (R)-2,3-Dihydroxy-3-methylbutanoate <=> 3-Methyl-2-oxobutanoic acid. (R)-2,3-Dihydroxy-3-methylbutanoate <=> 3-Methyl-2-oxobutanoic acid + H2O (R04441, EC 4.2.1.9). Catalysed by dihydroxy-acid dehydratase: ilvD (DR64_1327), ilvD (DR64_4995), DR64_6832, DR64_7549.
Step 5: 3-Methyl-2-oxobutanoic acid <=> L-Valine. L-Valine + 2-Oxoglutarate <=> 3-Methyl-2-oxobutanoic acid + L-Glutamate (R01214, EC 2.6.1.42). Catalysed by branched-chain amino acid aminotransferase: ilvE (DR64_2854), ilvE (DR64_5700).
Step 6: New starting compound: 2-Oxobutanoate <=> (S)-2-Aceto-2-hydroxybutanoate. Pyruvate + 2-Oxobutanoate <=> (S)-2-Aceto-2-hydroxybutanoate + CO2 (R08648, EC 2.2.1.6). Catalysed by acetolactate synthase I/II/III large subunit: DR64_2230, DR64_5527, DR64_6434, DR64_7781, DR64_8139, DR64_8641, DR64_8686, ilvB, DR64_998; acetolactate synthase I/III small subunit: ilvN.
Step 7: (S)-2-Aceto-2-hydroxybutanoate <=> (R)-3-Hydroxy-3-methyl-2-oxopentanoate (R05069, EC 1.1.1.86). Catalysed by ketol-acid reductoisomerase: ilvC.
Step 8: (R)-3-Hydroxy-3-methyl-2-oxopentanoate <=> (R)-2,3-Dihydroxy-3-methylpentanoate. (R)-2,3-Dihydroxy-3-methylpentanoate + NADP+ <=> (R)-3-Hydroxy-3-methyl-2-oxopentanoate + NADPH + H+ (R05068, EC 1.1.1.86). Catalysed by ketol-acid reductoisomerase: ilvC.
Step 9: (R)-2,3-Dihydroxy-3-methylpentanoate <=> (S)-3-Methyl-2-oxopentanoic acid. (R)-2,3-Dihydroxy-3-methylpentanoate <=> (S)-3-Methyl-2-oxopentanoic acid + H2O (R05070, EC 4.2.1.9). Catalysed by dihydroxy-acid dehydratase: ilvD, DR64_6832, DR64_7549.
Step 10: (S)-3-Methyl-2-oxopentanoic acid <=> L-Isoleucine. L-Isoleucine + 2-Oxoglutarate <=> (S)-3-Methyl-2-oxopentanoic acid + L-Glutamate (R02199, EC 2.6.1.42). Catalysed by branched-chain amino acid aminotransferase: ilvE.

[Histidine biosynthesis, PRPP => histidine (module M00026, complete in this genome)]
Step 1: 5-Phospho-alpha-D-ribose 1-diphosphate <=> 1-(5-Phospho-D-ribosyl)-ATP. 1-(5-Phospho-D-ribosyl)-ATP + Diphosphate <=> ATP + 5-Phospho-alpha-D-ribose 1-diphosphate (R01071, EC 2.4.2.17). Catalysed by ATP phosphoribosyltransferase: hisG (DR64_2567); ATP phosphoribosyltransferase regulatory subunit: hisZ (DR64_3764).
Step 2: 1-(5-Phospho-D-ribosyl)-ATP <=> Phosphoribosyl-AMP. 1-(5-Phospho-D-ribosyl)-ATP + H2O <=> Phosphoribosyl-AMP + Diphosphate (R04035, EC 3.6.1.31). Catalysed by phosphoribosyl-ATP pyrophosphohydrolase: hisE (DR64_2576).
Step 3: Phosphoribosyl-AMP <=> 5-(5-Phospho-D-ribosylaminoformimino)-1-(5-phosphoribosyl)-imidazole-4-carboxamide. Phosphoribosyl-AMP + H2O <=> 5-(5-Phospho-D-ribosylaminoformimino)-1-(5-phosphoribosyl)-imidazole-4-carboxamide (R04037, EC 3.5.4.19). Catalysed by phosphoribosyl-AMP cyclohydrolase: DR64_2575.
Step 4: 5-(5-Phospho-D-ribosylaminoformimino)-1-(5-phosphoribosyl)-imidazole-4-carboxamide <=> N-(5'-Phospho-D-1'-ribulosylformimino)-5-amino-1-(5''-phospho-D-ribosyl)-4-imidazolecarboxamide (R04640, EC 5.3.1.16). Catalysed by phosphoribosylformimino-5-aminoimidazole carboxamide ribotide isomerase: hisA (DR64_2573), DR64_4787.
Step 5: N-(5'-Phospho-D-1'-ribulosylformimino)-5-amino-1-(5''-phospho-D-ribosyl)-4-imidazolecarboxamide <=> D-erythro-1-(Imidazol-4-yl)glycerol 3-phosphate. N-(5'-Phospho-D-1'-ribulosylformimino)-5-amino-1-(5''-phospho-D-ribosyl)-4-imidazolecarboxamide + L-Glutamine <=> D-erythro-1-(Imidazol-4-yl)glycerol 3-phosphate + 1-(5'-Phosphoribosyl)-5-amino-4-imidazolecarboxamide + L-Glutamate (R04558, EC 4.3.2.10). Catalysed by imidazole glycerol-phosphate synthase subunit HisF: hisF (DR64_2574); imidazole glycerol-phosphate synthase subunit HisH: hisH (DR64_2572).
Step 6: D-erythro-1-(Imidazol-4-yl)glycerol 3-phosphate <=> 3-(Imidazol-4-yl)-2-oxopropyl phosphate. D-erythro-1-(Imidazol-4-yl)glycerol 3-phosphate <=> 3-(Imidazol-4-yl)-2-oxopropyl phosphate + H2O (R03457, EC 4.2.1.19). Catalysed by imidazoleglycerol-phosphate dehydratase: DR64_2570.
Step 7: 3-(Imidazol-4-yl)-2-oxopropyl phosphate <=> L-Histidinol phosphate. L-Histidinol phosphate + 2-Oxoglutarate <=> 3-(Imidazol-4-yl)-2-oxopropyl phosphate + L-Glutamate (R03243, EC 2.6.1.9). Catalysed by histidinol-phosphate aminotransferase: hisC (DR64_1813), hisC (DR64_2569), hisC (DR64_3139).
Step 8: L-Histidinol phosphate <=> L-Histidinol. Reaction R03013. No gene is listed for this step.
Step 9: L-Histidinol <=> L-Histidinal. L-Histidinol + NAD+ <=> L-Histidinal + NADH + H+ (R03012, EC 1.1.1.23). Catalysed by histidinol dehydrogenase: hisD (DR64_2568).
Step 10: L-Histidinal <=> L-Histidine. L-Histidinal + H2O + NAD+ <=> L-Histidine + NADH + H+ (R01163, EC 1.1.1.23). Catalysed by histidinol dehydrogenase: hisD.

[Ubiquinone biosynthesis, prokaryotes, chorismate (+ polyprenyl-PP) => ubiquinol (module M00117, complete in this genome)]
Step 1: Chorismate <=> 4-Hydroxybenzoate. 4-Hydroxybenzoate + Pyruvate <=> Chorismate (R01302, EC 4.1.3.40). Catalysed by chorismate lyase: DR64_1025.
Step 2: 4-Hydroxybenzoate + all-trans-Polyprenyl diphosphate <=> 4-Hydroxy-3-polyprenylbenzoate. all-trans-Polyprenyl diphosphate + 4-Hydroxybenzoate <=> 4-Hydroxy-3-polyprenylbenzoate + Diphosphate (R05000, EC 2.5.1.39). Catalysed by 4-hydroxybenzoate polyprenyltransferase: ubiA (DR64_1659).
Step 3: 4-Hydroxy-3-polyprenylbenzoate <=> 2-Polyprenylphenol. 2-Polyprenylphenol + CO2 <=> 4-Hydroxy-3-polyprenylbenzoate (R04985, EC 4.1.1.98). Catalysed by 4-hydroxy-3-polyprenylbenzoate decarboxylase: ubiD (DR64_3049); flavin prenyltransferase: DR64_2604, DR64_4683, DR64_4852, DR64_8637.
Step 4: 2-Polyprenylphenol <=> 2-Polyprenyl-6-hydroxyphenol. 2-Polyprenylphenol + NADPH + H+ + Oxygen <=> 2-Polyprenyl-6-hydroxyphenol + NADP+ + H2O (R08768, EC 1.14.13.240). Catalysed by 2-polyprenylphenol 6-hydroxylase: DR64_2622.
Step 5: 2-Polyprenyl-6-hydroxyphenol <=> 2-Polyprenyl-6-methoxyphenol. 2-Polyprenyl-6-hydroxyphenol + S-Adenosyl-L-methionine <=> 2-Polyprenyl-6-methoxyphenol + S-Adenosyl-L-homocysteine (R08769, EC 2.1.1.222). Catalysed by 2-polyprenyl-6-hydroxyphenyl methylase / 3-demethylubiquinone-9 3-methyltransferase: ubiG (DR64_3133).
Step 6: 2-Polyprenyl-6-methoxyphenol <=> 2-Methoxy-6-all-trans-polyprenyl-1,4-benzoquinol. 2-Polyprenyl-6-methoxyphenol + Oxygen <=> 2-Methoxy-6-all-trans-polyprenyl-1,4-benzoquinol + H2O (R12658, EC 1.14.13.-). Catalysed by 2-octaprenyl-6-methoxyphenol hydroxylase: DR64_2790.
Step 7: 2-Methoxy-6-all-trans-polyprenyl-1,4-benzoquinol <=> 5-Methoxy-2-methyl-3-(all-trans-polyprenyl)benzene-1,4-diol. S-Adenosyl-L-methionine + 2-Methoxy-6-all-trans-polyprenyl-1,4-benzoquinol <=> S-Adenosyl-L-homocysteine + 5-Methoxy-2-methyl-3-(all-trans-polyprenyl)benzene-1,4-diol (R09737, EC 2.1.1.201). Catalysed by demethylmenaquinone methyltransferase / 2-methoxy-6-polyprenyl-1,4-benzoquinol methylase: DR64_1727.
Step 8: 5-Methoxy-2-methyl-3-(all-trans-polyprenyl)benzene-1,4-diol <=> 3-Demethylubiquinol. 5-Methoxy-2-methyl-3-(all-trans-polyprenyl)benzene-1,4-diol + Reduced acceptor + Oxygen <=> 3-Demethylubiquinol + Acceptor + H2O (R12067, EC 1.14.99.60). Catalysed by 3-demethoxyubiquinol 3-hydroxylase: DR64_2652.
Step 9: 3-Demethylubiquinol <=> Ubiquinol. S-Adenosyl-L-methionine + 3-Demethylubiquinol <=> S-Adenosyl-L-homocysteine + Ubiquinol (R12657, EC 2.1.1.64). Catalysed by 2-polyprenyl-6-hydroxyphenyl methylase / 3-demethylubiquinone-9 3-methyltransferase: ubiG.

[Shikimate pathway, phosphoenolpyruvate + erythrose-4P => chorismate (module M00022, complete in this genome)]
Step 1: Phosphoenolpyruvate + D-Erythrose 4-phosphate <=> 2-Dehydro-3-deoxy-D-arabino-heptonate 7-phosphate. Phosphoenolpyruvate + D-Erythrose 4-phosphate + H2O <=> 2-Dehydro-3-deoxy-D-arabino-heptonate 7-phosphate + Orthophosphate (R01826, EC 2.5.1.54). Catalysed by 3-deoxy-7-phosphoheptulonate synthase: DR64_1649, DR64_6278.
Step 2: 2-Dehydro-3-deoxy-D-arabino-heptonate 7-phosphate <=> 3-Dehydroquinate. 2-Dehydro-3-deoxy-D-arabino-heptonate 7-phosphate <=> 3-Dehydroquinate + Orthophosphate (R03083, EC 4.2.3.4). Catalysed by 3-dehydroquinate synthase: aroB (DR64_2530).
Step 3: 3-Dehydroquinate <=> 3-Dehydroshikimate. 3-Dehydroquinate <=> 3-Dehydroshikimate + H2O (R03084, EC 4.2.1.10). Catalysed by 3-dehydroquinate dehydratase II: aroQ (DR64_2708), aroQ (DR64_6204).
Step 4: 3-Dehydroshikimate <=> Shikimate. Shikimate + NADP+ <=> 3-Dehydroshikimate + NADPH + H+ (R02413, EC 1.1.1.25). Catalysed by shikimate dehydrogenase: aroE (DR64_2714).
Step 5: Shikimate <=> Shikimate 3-phosphate. ATP + Shikimate <=> ADP + Shikimate 3-phosphate (R02412, EC 2.7.1.71). Catalysed by shikimate kinase: DR64_2529.
Step 6: Shikimate 3-phosphate <=> 5-O-(1-Carboxyvinyl)-3-phosphoshikimate. Phosphoenolpyruvate + Shikimate 3-phosphate <=> Orthophosphate + 5-O-(1-Carboxyvinyl)-3-phosphoshikimate (R03460, EC 2.5.1.19). Catalysed by 3-phosphoshikimate 1-carboxyvinyltransferase: aroA (DR64_3141).
Step 7: 5-O-(1-Carboxyvinyl)-3-phosphoshikimate <=> Chorismate. 5-O-(1-Carboxyvinyl)-3-phosphoshikimate <=> Chorismate + Orthophosphate (R01714, EC 4.2.3.5). Catalysed by chorismate synthase: aroC (DR64_3521).

[Tryptophan biosynthesis, chorismate => tryptophan (module M00023, complete in this genome)]
Step 1: Chorismate <=> Anthranilate. Chorismate + Ammonia <=> Anthranilate + Pyruvate + H2O (R00985, EC 4.1.3.27). Catalysed by anthranilate synthase component I: trpE (DR64_2631); anthranilate synthase component II: DR64_2630. Alternatively: Chorismate + L-Glutamine <=> Anthranilate + Pyruvate + L-Glutamate (R00986, EC 4.1.3.27). Catalysed by anthranilate synthase component I: trpE; anthranilate synthase component II: DR64_2630.
Step 2: Anthranilate <=> N-(5-Phospho-D-ribosyl)anthranilate. N-(5-Phospho-D-ribosyl)anthranilate + Diphosphate <=> Anthranilate + 5-Phospho-alpha-D-ribose 1-diphosphate (R01073, EC 2.4.2.18). Catalysed by anthranilate phosphoribosyltransferase: trpD (DR64_2629).
Step 3: N-(5-Phospho-D-ribosyl)anthranilate <=> 1-(2-Carboxyphenylamino)-1-deoxy-D-ribulose 5-phosphate (R03509, EC 5.3.1.24). Catalysed by phosphoribosylanthranilate isomerase: DR64_5212.
Step 4: 1-(2-Carboxyphenylamino)-1-deoxy-D-ribulose 5-phosphate <=> Indoleglycerol phosphate. 1-(2-Carboxyphenylamino)-1-deoxy-D-ribulose 5-phosphate <=> Indoleglycerol phosphate + CO2 + H2O (R03508, EC 4.1.1.48). Catalysed by indole-3-glycerol phosphate synthase: DR64_2628.
Step 5: Indoleglycerol phosphate <=> L-Tryptophan. L-Serine + Indoleglycerol phosphate <=> L-Tryptophan + D-Glyceraldehyde 3-phosphate + H2O (R02722, EC 4.2.1.20). Catalysed by tryptophan synthase alpha chain: trpA (DR64_5209); tryptophan synthase beta chain: trpB (DR64_5211).

[Glyoxylate cycle (module M00012, complete in this genome)]
Step 1: Acetyl-CoA + Oxaloacetate <=> Citrate. Citrate + CoA <=> Acetyl-CoA + H2O + Oxaloacetate (R00351, EC 2.3.3.1, 2.3.3.5). Catalysed by citrate synthase: DR64_2948, DR64_3885, DR64_400, gltA (DR64_5220), gltA (DR64_6452), DR64_7465; 2-methylcitrate synthase: DR64_4634, DR64_5230.
Step 2: Citrate <=> cis-Aconitate. Citrate <=> cis-Aconitate + H2O (R01325, EC 4.2.1.3). Catalysed by aconitate hydratase: acnA (DR64_5233); aconitate hydratase 2 / 2-methylisocitrate dehydratase: acnB (DR64_6840).
Step 3: cis-Aconitate <=> Isocitrate. Isocitrate <=> cis-Aconitate + H2O (R01900, EC 4.2.1.3). Catalysed by aconitate hydratase: acnA; aconitate hydratase 2 / 2-methylisocitrate dehydratase: acnB.
Step 4: Isocitrate <=> Glyoxylate. Isocitrate <=> Succinate + Glyoxylate (R00479, EC 4.1.3.1). Catalysed by isocitrate/methylisocitrate lyase: aceA (DR64_3816).
Step 5: Acetyl-CoA + Glyoxylate <=> (S)-Malate. (S)-Malate + CoA <=> Acetyl-CoA + H2O + Glyoxylate (R00472, EC 2.3.3.9). Catalysed by malate synthase: aceB (DR64_3812), glcB (DR64_4375).
Step 6: (S)-Malate <=> Oxaloacetate. (S)-Malate + NAD+ <=> Oxaloacetate + NADH + H+ (R00342, EC 1.1.1.37). Catalysed by malate dehydrogenase: mdh (DR64_5227).

[Threonine biosynthesis, aspartate => homoserine => threonine (module M00018, complete in this genome)]
Step 1: L-Aspartate <=> 4-Phospho-L-aspartate. ATP + L-Aspartate <=> ADP + 4-Phospho-L-aspartate (R00480, EC 2.7.2.4). Catalysed by aspartate kinase: DR64_3788.
Step 2: 4-Phospho-L-aspartate <=> L-Aspartate 4-semialdehyde. L-Aspartate 4-semialdehyde + Orthophosphate + NADP+ <=> 4-Phospho-L-aspartate + NADPH + H+ (R02291, EC 1.2.1.11). Catalysed by aspartate-semialdehyde dehydrogenase: asd (DR64_5215).
Step 3: L-Aspartate 4-semialdehyde <=> L-Homoserine. L-Homoserine + NAD+ <=> L-Aspartate 4-semialdehyde + NADH + H+ (R01773, EC 1.1.1.3). Catalysed by homoserine dehydrogenase: DR64_85. Alternatively: L-Homoserine + NADP+ <=> L-Aspartate 4-semialdehyde + NADPH + H+ (R01775, EC 1.1.1.3). Catalysed by homoserine dehydrogenase: DR64_85.
Step 4: L-Homoserine <=> O-Phospho-L-homoserine. ATP + L-Homoserine <=> ADP + O-Phospho-L-homoserine (R01771, EC 2.7.1.39). Catalysed by homoserine kinase type II: thrB (DR64_5169).
Step 5: O-Phospho-L-homoserine <=> L-Threonine. O-Phospho-L-homoserine + H2O <=> L-Threonine + Orthophosphate (R01466, EC 4.2.3.1). Catalysed by threonine synthase: thrC (DR64_84).

[Trehalose biosynthesis, D-glucose-1P => trehalose (module M00565, complete in this genome)]
Step 1: D-Glucose 1-phosphate <=> ADP-glucose. ATP + D-Glucose 1-phosphate <=> Diphosphate + ADP-glucose (R00948, EC 2.7.7.27). Catalysed by glucose-1-phosphate adenylyltransferase: glgC (DR64_615).
Step 2: ADP-glucose <=> Amylose. ADP-glucose + Amylose <=> ADP + Amylose (R02421, EC 2.4.1.21). Catalysed by starch synthase: glgA (DR64_616), glgA (DR64_6592).
Step 3: Amylose <=> Starch (R02110, EC 2.4.1.18). Catalysed by 1,4-alpha-glucan branching enzyme: glgB (DR64_5192).
Step 4: Starch <=> Maltodextrin. Starch + n H2O <=> (n+1) Maltodextrin (R11261, EC 3.2.1.68). Catalysed by isoamylase: glgX (DR64_5193), glgX (DR64_6629).
Step 5: Maltodextrin <=> 1-alpha-D-[(1->4)-alpha-D-Glucosyl](n-1)-alpha-D-glucopyranoside (R01824, EC 5.4.99.15). Catalysed by (1->4)-alpha-D-glucan 1-alpha-D-glucosylmutase: treY (DR64_5196).
Step 6: 1-alpha-D-[(1->4)-alpha-D-Glucosyl](n-1)-alpha-D-glucopyranoside <=> alpha,alpha-Trehalose. 1-alpha-D-[(1->4)-alpha-D-Glucosyl](n-1)-alpha-D-glucopyranoside + H2O <=> alpha,alpha-Trehalose + Maltodextrin (R11256, EC 3.2.1.141). Catalysed by maltooligosyltrehalose trehalohydrolase: treZ (DR64_5194).

[Pantothenate biosynthesis, valine/L-aspartate => pantothenate (module M00119, complete in this genome)]
Step 1: L-Valine <=> 3-Methyl-2-oxobutanoic acid. Reaction R01214 (ilvE), as in step 5 of module M00019.
Step 2: 3-Methyl-2-oxobutanoic acid <=> 2-Dehydropantoate. 5,10-Methylenetetrahydrofolate + 3-Methyl-2-oxobutanoic acid + H2O <=> Tetrahydrofolate + 2-Dehydropantoate (R01226, EC 2.1.2.11). Catalysed by 3-methyl-2-oxobutanoate hydroxymethyltransferase: panB (DR64_1633).
Step 3: 2-Dehydropantoate <=> (R)-Pantoate. (R)-Pantoate + NADP+ <=> 2-Dehydropantoate + NADPH + H+ (R02472, EC 1.1.1.169). Catalysed by 2-dehydropantoate 2-reductase: DR64_4590, DR64_6072, DR64_6539.
Step 4: New starting compound: L-Aspartate <=> beta-Alanine. L-Aspartate <=> beta-Alanine + CO2 (R00489, EC 4.1.1.11, 4.1.1.15). Catalysed by aspartate 1-decarboxylase: panD (DR64_1192); glutamate decarboxylase: DR64_1503, DR64_7895.
Step 5: (R)-Pantoate + beta-Alanine <=> Pantothenate. ATP + (R)-Pantoate + beta-Alanine <=> AMP + Diphosphate + Pantothenate (R02473, EC 6.3.2.1). Catalysed by pantoate--beta-alanine ligase: panC (DR64_1191).

[Leucine biosynthesis, 2-oxoisovalerate => 2-oxoisocaproate (module M00432, complete in this genome)]
Step 1: 3-Methyl-2-oxobutanoic acid + Acetyl-CoA <=> alpha-Isopropylmalate. alpha-Isopropylmalate + CoA <=> Acetyl-CoA + 3-Methyl-2-oxobutanoic acid + H2O (R01213, EC 2.3.3.13). Catalysed by 2-isopropylmalate synthase: leuA (DR64_3600), leuA (DR64_928).
Step 2: alpha-Isopropylmalate <=> (2R,3S)-3-Isopropylmalate. alpha-Isopropylmalate <=> 2-Isopropylmaleate + H2O (R03968, EC 4.2.1.33). Catalysed by 3-isopropylmalate/(R)-2-methylmalate dehydratase large subunit: leuC (DR64_415), leuC (DR64_4849), leuC (DR64_5219), leuC (DR64_5794); 3-isopropylmalate/(R)-2-methylmalate dehydratase small subunit: leuD (DR64_414), leuD (DR64_4848), leuD (DR64_5217), leuD (DR64_5795). Then: (2R,3S)-3-Isopropylmalate <=> 2-Isopropylmaleate + H2O (R04001, EC 4.2.1.33). Catalysed by 3-isopropylmalate/(R)-2-methylmalate dehydratase large subunit: leuC; 3-isopropylmalate/(R)-2-methylmalate dehydratase small subunit: leuD.
Step 3: (2R,3S)-3-Isopropylmalate => 4-Methyl-2-oxopentanoate. (2R,3S)-3-Isopropylmalate + NAD+ <=> (2S)-2-Isopropyl-3-oxosuccinate + NADH + H+ (R04426, EC 1.1.1.85). Catalysed by 3-isopropylmalate dehydrogenase: leuB (DR64_5216). Then: 4-Methyl-2-oxopentanoate + CO2 <=> (2S)-2-Isopropyl-3-oxosuccinate (R01652). Non-enzymatic.

[dTDP-L-Rha biosynthesis, Glc-1P => dTDP-L-Rha (module M00793, complete in this genome)]
Step 1: D-Glucose 1-phosphate <=> dTDP-glucose. dTTP + D-Glucose 1-phosphate <=> Diphosphate + dTDP-glucose (R02328, EC 2.7.7.24). Catalysed by glucose-1-phosphate thymidylyltransferase: rfbA (DR64_1413), rfbA (DR64_1478), rfbA (DR64_7023).
Step 2: dTDP-glucose <=> dTDP-4-oxo-6-deoxy-D-glucose. dTDP-glucose <=> dTDP-4-oxo-6-deoxy-D-glucose + H2O (R06513, EC 4.2.1.46). Catalysed by dTDP-glucose 4,6-dehydratase: rfbB (DR64_1414), rfbB (DR64_1480), rfbB (DR64_7022).
Step 3: dTDP-4-oxo-6-deoxy-D-glucose <=> dTDP-4-dehydro-beta-L-rhamnose (R06514, EC 5.1.3.13). Catalysed by dTDP-4-dehydrorhamnose 3,5-epimerase: rfbC (DR64_1477), rfbC (DR64_661), rfbC (DR64_7041), rfbC (DR64_8708).
Step 4: dTDP-4-dehydro-beta-L-rhamnose <=> dTDP-L-rhamnose. dTDP-L-rhamnose + NADP+ <=> dTDP-4-dehydro-beta-L-rhamnose + NADPH + H+ (R02777, EC 1.1.1.133). Catalysed by dTDP-4-dehydrorhamnose reductase: rfbD (DR64_1479), mat2B (DR64_858).

[Phenylalanine biosynthesis, chorismate => phenylpyruvate => phenylalanine (module M00024, complete in this genome)]
Step 1: Chorismate <=> Prephenate (R01715, EC 5.4.99.5). Catalysed by chorismate mutase: DR64_3078; chorismate mutase / prephenate dehydratase: pheA (DR64_3138).
Step 2: Prephenate <=> Phenylpyruvate. Prephenate <=> Phenylpyruvate + H2O + CO2 (R01373, EC 4.2.1.51, 4.2.1.91). Catalysed by cyclohexadienyl dehydratase: DR64_2222; chorismate mutase / prephenate dehydratase: pheA.
Step 3: Phenylpyruvate <=> L-Phenylalanine. L-Phenylalanine + 2-Oxoglutarate <=> Phenylpyruvate + L-Glutamate (R00694, EC 2.6.1.57, 2.6.1.9). Catalysed by histidinol-phosphate aminotransferase: hisC; aromatic-amino-acid transaminase: tyrB (DR64_6537), DR64_844.

[Cysteine biosynthesis, serine => cysteine (module M00021, complete in this genome)]
Step 1: L-Serine <=> O-Acetyl-L-serine. L-Serine + Acetyl-CoA <=> O-Acetyl-L-serine + CoA (R00586, EC 2.3.1.30). Catalysed by serine O-acetyltransferase: cysE (DR64_3779), DR64_4578, DR64_5947, DR64_6862, DR64_8306.
Step 2: O-Acetyl-L-serine + Hydrogen sulfide <=> L-Cysteine. O-Acetyl-L-serine + Hydrogen sulfide <=> L-Cysteine + Acetate (R00897, EC 2.5.1.47). Catalysed by cysteine synthase: cysK (DR64_8190).

[Photorespiration (module M00532, partly present)]
Step 1: D-Ribulose 1,5-bisphosphate <=> 2-Phosphoglycolate + 3-Phospho-D-glycerate. D-Ribulose 1,5-bisphosphate + Oxygen <=> 3-Phospho-D-glycerate + 2-Phosphoglycolate (R03140, EC 4.1.1.39). Catalysed by ribulose-bisphosphate carboxylase large chain: cbbL1 (DR64_4781); ribulose-bisphosphate carboxylase small chain: cbxSC (DR64_4780).
Step 2: 2-Phosphoglycolate <=> Glycolate. 2-Phosphoglycolate + H2O <=> Glycolate + Orthophosphate (R01334, EC 3.1.3.18). Catalysed by phosphoglycolate phosphatase: gph (DR64_2632), DR64_3227, gph (DR64_4806).
Step 3: Glycolate + Oxygen <=> Glyoxylate + Hydrogen peroxide (R00475, EC 1.1.3.15). Catalysed by glycolate dehydrogenase FAD-linked subunit: DR64_1654, glcD (DR64_4371); glycolate dehydrogenase FAD-binding subunit: DR64_1655, DR64_4372; glycolate dehydrogenase iron-sulfur subunit: DR64_1656, DR64_4373.
Step 4: Hydrogen peroxide <=> Oxygen. 2 Hydrogen peroxide <=> Oxygen + 2 H2O (R00009, EC 1.11.1.6). Catalysed by catalase: DR64_1159, katA (DR64_1662), DR64_6530, DR64_6975.
Step 5: From the product of step 3: Glyoxylate + L-Glutamate <=> 2-Oxoglutarate + Glycine. Glycine + 2-Oxoglutarate <=> Glyoxylate + L-Glutamate (R00372, EC 2.6.1.44, 2.6.1.-). Catalysed by alanine-glyoxylate transaminase / serine-glyoxylate transaminase / serine-pyruvate transaminase: DR64_5330; 2-aminoadipate transaminase: DR64_1032, DR64_4908.
  Alternative to step 5: Glyoxylate => Glycine. L-Alanine + Glyoxylate <=> Pyruvate + Glycine (R00369, EC 2.6.1.44, 2.6.1.-). Catalysed by alanine-glyoxylate transaminase / serine-glyoxylate transaminase / serine-pyruvate transaminase: DR64_5330; 2-aminoadipate transaminase: DR64_1032, DR64_4908.
Step 6: Glycine <=> L-Serine. 5,10-Methylenetetrahydrofolate + Glycine + H2O <=> Tetrahydrofolate + L-Serine (R00945, EC 2.1.2.1). Catalysed by glycine hydroxymethyltransferase: DR64_1590, glyA2 (DR64_6888).
Step 7: L-Serine + Glyoxylate <=> Hydroxypyruvate + Glycine (R00588, EC 2.6.1.45). Catalysed by alanine-glyoxylate transaminase / serine-glyoxylate transaminase / serine-pyruvate transaminase: DR64_5330.
Step 8: Hydroxypyruvate <=> D-Glycerate. D-Glycerate + NAD+ <=> Hydroxypyruvate + NADH + H+ (R01388, EC 1.1.1.29, 1.1.1.81). Catalysed by glycerate dehydrogenase: hprA (DR64_6305); glyoxylate/hydroxypyruvate/2-ketogluconate reductase: DR64_3218, DR64_4141; glyoxylate/hydroxypyruvate reductase: DR64_1946, DR64_6797, DR64_7279, DR64_7724. Alternatively: D-Glycerate + NADP+ <=> Hydroxypyruvate + NADPH + H+ (R01392, EC 1.1.1.79, 1.1.1.81). Catalysed by glyoxylate/hydroxypyruvate/2-ketogluconate reductase: DR64_3218, DR64_4141; glyoxylate/hydroxypyruvate reductase: DR64_1946, DR64_6797, DR64_7279, DR64_7724.
Step 9: D-Glycerate <=> 3-Phospho-D-glycerate. Reaction R01514. No gene is listed for this step.
Step 10: From the product of step 7: Glycine <=> Ammonia. Glycine + Tetrahydrofolate + NAD+ <=> 5,10-Methylenetetrahydrofolate + Ammonia + CO2 + NADH + H+ (R01221, EC 1.4.1.27). Catalysed by glycine cleavage system P protein (glycine dehydrogenase): gcvP (DR64_2233); dihydrolipoyl dehydrogenase: lpdA (DR64_3704), lpdA (DR64_492), lpd3 (DR64_5912), lpdA (DR64_7594); glycine cleavage system T protein (aminomethyltransferase): gcvT (DR64_2235); glycine cleavage system H protein: gcvH (DR64_2234).

[Riboflavin biosynthesis, plants and bacteria, GTP => riboflavin/FMN/FAD (module M00125, partly present)]
Step 1: GTP <=> 2,5-Diamino-6-(5-phospho-D-ribosylamino)pyrimidin-4(3H)-one. GTP + 4 H2O <=> Formate + 2,5-Diamino-6-(5-phospho-D-ribosylamino)pyrimidin-4(3H)-one + 2 Orthophosphate (R00425, EC 3.5.4.25). Catalysed by GTP cyclohydrolase II: ribA (DR64_6983); 3,4-dihydroxy 2-butanone 4-phosphate synthase / GTP cyclohydrolase II: ribB (DR64_3054).
Step 2: 2,5-Diamino-6-(5-phospho-D-ribosylamino)pyrimidin-4(3H)-one <=> 5-Amino-6-(5'-phosphoribosylamino)uracil. 2,5-Diamino-6-(5-phospho-D-ribosylamino)pyrimidin-4(3H)-one + H2O <=> 5-Amino-6-(5'-phosphoribosylamino)uracil + Ammonia (R03459, EC 3.5.4.26). Catalysed by diaminohydroxyphosphoribosylaminopyrimidine deaminase / 5-amino-6-(5-phosphoribosylamino)uracil reductase: ribD (DR64_3056).
Step 3: 5-Amino-6-(5'-phosphoribosylamino)uracil <=> 5-Amino-6-(5'-phospho-D-ribitylamino)uracil. 5-Amino-6-(5'-phospho-D-ribitylamino)uracil + NADP+ <=> 5-Amino-6-(5'-phosphoribosylamino)uracil + NADPH + H+ (R03458, EC 1.1.1.193). Catalysed by diaminohydroxyphosphoribosylaminopyrimidine deaminase / 5-amino-6-(5-phosphoribosylamino)uracil reductase: ribD.
Step 4: 5-Amino-6-(5'-phospho-D-ribitylamino)uracil <=> 5-Amino-6-(1-D-ribitylamino)uracil. Reaction R07280. No gene is listed for this step.
Step 5: New starting compound: D-Ribulose 5-phosphate <=> L-3,4-Dihydroxybutan-2-one 4-phosphate. D-Ribulose 5-phosphate <=> L-3,4-Dihydroxybutan-2-one 4-phosphate + Formate (R07281, EC 4.1.99.12). Catalysed by 3,4-dihydroxy 2-butanone 4-phosphate synthase: ribB (DR64_2803), ribB (DR64_7498); 3,4-dihydroxy 2-butanone 4-phosphate synthase / GTP cyclohydrolase II: ribB.
Step 6: 5-Amino-6-(1-D-ribitylamino)uracil + L-3,4-Dihydroxybutan-2-one 4-phosphate <=> 6,7-Dimethyl-8-(D-ribityl)lumazine. 5-Amino-6-(1-D-ribitylamino)uracil + L-3,4-Dihydroxybutan-2-one 4-phosphate <=> 6,7-Dimethyl-8-(D-ribityl)lumazine + 2 H2O + Orthophosphate (R04457, EC 2.5.1.78). Catalysed by 6,7-dimethyl-8-ribityllumazine synthase: ribH (DR64_3053).
Step 7: 6,7-Dimethyl-8-(D-ribityl)lumazine <=> Riboflavin. 2 6,7-Dimethyl-8-(D-ribityl)lumazine <=> Riboflavin + 5-Amino-6-(1-D-ribitylamino)uracil (R00066, EC 2.5.1.9). Catalysed by riboflavin synthase: ribE (DR64_3055).
Step 8: Riboflavin <=> FMN. ATP + Riboflavin <=> ADP + FMN (R00549, EC 2.7.1.26). Catalysed by riboflavin kinase / FMN adenylyltransferase: ribF (DR64_2973).
Step 9: FMN <=> FAD. ATP + FMN <=> Diphosphate + FAD (R00161, EC 2.7.7.2). Catalysed by riboflavin kinase / FMN adenylyltransferase: ribF.

[C5 isoprenoid biosynthesis, non-mevalonate pathway (module M00096, partly present)]
Step 1: D-Glyceraldehyde 3-phosphate + Pyruvate <=> 1-Deoxy-D-xylulose 5-phosphate. Pyruvate + D-Glyceraldehyde 3-phosphate <=> 1-Deoxy-D-xylulose 5-phosphate + CO2 (R05636, EC 2.2.1.7). Catalysed by 1-deoxy-D-xylulose-5-phosphate synthase: dxs (DR64_5156).
Step 2: 1-Deoxy-D-xylulose 5-phosphate <=> 2-C-Methyl-D-erythritol 4-phosphate. 2-C-Methyl-D-erythritol 4-phosphate + NADP+ <=> 1-Deoxy-D-xylulose 5-phosphate + NADPH + H+ (R05688, EC 1.1.1.267). Catalysed by 1-deoxy-D-xylulose-5-phosphate reductoisomerase: dxr (DR64_3853).
Step 3: 2-C-Methyl-D-erythritol 4-phosphate <=> 4-(Cytidine 5'-diphospho)-2-C-methyl-D-erythritol. 2-C-Methyl-D-erythritol 4-phosphate + CTP <=> 4-(Cytidine 5'-diphospho)-2-C-methyl-D-erythritol + Diphosphate (R05633, EC 2.7.7.60). Catalysed by 2-C-methyl-D-erythritol 4-phosphate cytidylyltransferase: ispD (DR64_15).
